Veillonella_dispar (ChildrenGutMicrobialGEMs): Peptidoglycan biosynthesis
Organism: Veillonella dispar
5 reactions.

1. Undecaprenyl-diphosphate phosphohydrolase, EC 3.6.1.27
   H2O + Bactoprenyl diphosphate → H+ + Phosphate + Undecaprenylphosphate  (cytosol)

2. UDPMurAc(oyl-L-Ala-D-gamma-Glu-L-Lys-D-Ala-D-Ala):undecaprenyl-, EC 2.7.8.13
   UDP-N-acetylmuramoyl-L-alanyl-D-glutamyl-6-carboxy-L-lysyl-D-alanyl- D-alanine + Undecaprenylphosphate ⇌ UMP + Undecaprenyl-diphospho-N-acetylmuramoyl-L-alanyl-D-glutamyl-meso-2-6-diaminopimeloyl-D-alanyl-D-alanine  (cytosol)

3. UDPMurAc(oyl-L-Ala-D-gamma-Glu-L-Lys-D-Ala-D-Ala):undecaprenyl-, EC 2.7.8.13
   Undecaprenylphosphate + UDPMurAc(oyl-L-Ala-D-gamma-Glu-L-Lys-D-Ala-D-Ala) ⇌ UMP + MurAc(oyl-L-Ala-D-gamma-Glu-L-Lys-D-Ala-D-Ala)-diphospho- undecaprenol  (cytosol)

4. UDP-N-acetylglucosamine-N-acetylmuramyl-(pentapeptide)pyrophosphoryl-undecaprenol N-acetylglucosamine transferase, EC 2.4.1.227
   UDP-N-acetylglucosamine + MurAc(oyl-L-Ala-D-gamma-Glu-L-Lys-D-Ala-D-Ala)-diphospho- undecaprenol ⇌ UDP + Undecaprenyl-diphospho-N-acetylmuramoyl-(N-acetylglucosamine)-L-alanyl-gamma-D-glutamyl-L-lysyl-D-alanyl-D-alanine  (cytosol)

5. UDP-N-acetylglucosamine-N-acetylmuramyl-(pentapeptide)pyrophosphoryl-undecaprenol N-acetylglucosamine transferase, EC 2.4.1.227
   UDP-N-acetylglucosamine + Undecaprenyl-diphospho-N-acetylmuramoyl-L-alanyl-D-glutamyl-meso-2-6-diaminopimeloyl-D-alanyl-D-alanine ⇌ UDP + Undecaprenyl-diphospho-N-acetylmuramoyl--N-acetylglucosamine-L-ala-D-glu-meso-2-6-diaminopimeloyl-D-ala-D-ala  (cytosol)